KBase model GCF_000755145.1: Reactions with no subsystem (part 1 of 2)
Organism: Treponema putidum
191 reactions and 128 genes.

1. FACOAL160(ISO), EC 6.2.1.3
   ATP + CoA + fa6 => PPi + AMP + fa6coa  (cytosol)
   Genes: JO40_RS01345 and JO40_RS10020

2. 14-methyl-pentadecanoyl-ACP:[acyl-carrier-protein] transferase, EC 2.3.1.0
   CoA + 2 H+ + 14-methyl-pentadecanoyl-ACP <=> fa6coa + ACP  (cytosol)
   Genes: JO40_RS02630

3. [Acyl-carrier-protein] acetyltransferase
   CoA + Myristoyl-ACP <=> Myristoyl-CoA + ACP  (cytosol)
   Genes: JO40_RS02630

4. stearyl-ACP:[acyl-carrier-protein] transferase, EC 2.3.1.3
   CoA + H+ + Octodecanoyl-ACP <=> strcoa + ACP  (cytosol)
   Genes: JO40_RS02630

5. 13-methyl-tetra-decanoyl-ACP:[acyl-carrier-protein] transferase, EC 2.3.1.0
   CoA + 2 H+ + 13-methyl-tetra-decanoyl-ACP <=> fa3coa + ACP  (cytosol)
   Genes: JO40_RS02630

6. 2-methylbutanoyl-CoA:[acyl-carrier-protein] transferase, EC 2.3.1.0
   2-Methylbutyryl-CoA + ACP <=> CoA + H+ + 2-methylbutyryl-ACP  (cytosol)
   Genes: JO40_RS02630

7. 4-methyl-3-oxo-hexanoyl-ACP:malonyl-[acyl-carrier-protein] C-acyltransferase (decarboxylating), EC 2.3.1.0
   Malonyl-acyl-carrierprotein- + 2-methylbutyryl-ACP => CO2 + ACP + 4-methyl-3-oxo-hexanoyl-ACP  (cytosol)
   Genes: JO40_RS02625

8. 2-methylpropionyl-CoA:[acyl-carrier-protein] transferase, EC 2.3.1.0
   Isobutyryl-CoA + ACP <=> CoA + H+ + isobutyryl-ACP  (cytosol)
   Genes: JO40_RS02630

9. 2-methylpropionyl-ACP:malonyl-[acyl-carrier-protein] C-acyltransferase (decarboxylating), EC 2.3.1.0
   Malonyl-acyl-carrierprotein- + isobutyryl-ACP => CO2 + ACP + 4-methyl-3-oxo-pentanoyl-ACP  (cytosol)
   Genes: JO40_RS02625

10. 14-methyl-hexa-decanoyl-ACP:[acyl-carrier-protein] transferase, EC 2.3.1.0
   CoA + 2 H+ + 14-methyl-hexa-decanoyl-ACP <=> fa12coa + ACP  (cytosol)
   Genes: JO40_RS02630

11. anteisoheptadecanoyl-glycerol-3-phosphate O-acyltransferase, EC 2.3.1.15
   Glycerol-3-phosphate + fa12coa => CoA + 1-anteisoheptadecanoyl-sn-glycerol 3-phosphate  (cytosol)

12. anteisoheptadecanoyl-1-acylglycerol-3-phosphate O-acyltransferase, EC 2.3.1.51
   fa12coa + 1-anteisoheptadecanoyl-sn-glycerol 3-phosphate => CoA + H+ + 1,2-dianteisoheptadecanoyl-sn-glycerol 3-phosphate  (cytosol)

13. anteisoheptadecanoyl-phosphatidate cytidylyltransferase, EC 2.7.7.41
   CTP + 1,2-dianteisoheptadecanoyl-sn-glycerol 3-phosphate <=> PPi + H+ + CDP-1,2-dianteisoheptadecanoylglycerol  (cytosol)
   Genes: JO40_RS00055

14. anteisoheptadecanoyl-CDPdiacylglycerol:sn-glycerol-3-phosphate 3-phosphatidyltransferase, EC 2.7.8.5
   Glycerol-3-phosphate + CDP-1,2-dianteisoheptadecanoylglycerol <=> CMP + Dianteisoheptadecanoylphosphatidylglycerophosphate  (cytosol)
   Genes: JO40_RS03315 and JO40_RS06335

15. anteisoheptadecanoyl-Phosphatidylglycerophosphate phosphohydrolase, EC 3.1.3.27
   H2O + Dianteisoheptadecanoylphosphatidylglycerophosphate => Phosphate + H+ + Dianteisoheptadecanoylphosphatidylglycerol  (cytosol)

16. anteisoheptadecanoyl-cardiolipin synthase
   2 Dianteisoheptadecanoylphosphatidylglycerol => Glycerol + Anteisoheptadecanoylcardiolipin (B. subtilis)  (cytosol)

17. GramNegativeBiomass auto biomass
   35.5403 H2O + 40.1102 ATP + 0.00309647 NAD + 0.00309647 NADP + 0.00309647 CoA + 0.00309647 FAD + 0.00309647 Pyridoxal phosphate + 0.00309647 S-Adenosyl-L-methionine + 0.219088 L-Glutamate + 0.00309647 Heme + 0.00309647 Mn2+ + 0.50987 Glycine + 0.00309647 Zn2+ + 0.427934 L-Alanine + 0.135407 GTP + 0.285438 L-Lysine + 0.200831 L-Aspartate + 0.00309647 GSH + 0.00309647 Sulfate + 0.246697 L-Arginine + 0.0841036 CTP + 0.219088 L-Glutamine + 0.179456 L-Serine + 0.00309647 TPP + 0.00309647 Cu2+ + 0.127801 L-Methionine + 0.0908319 UTP + 0.00309647 Ca2+ + 0.0472019 L-Tryptophan + 0.154519 L-Phenylalanine + 0.120677 L-Tyrosine + 0.0761465 L-Cysteine + 0.00309647 Tetrahydrofolate + 0.00309647 Cl- + 0.375389 L-Leucine + 0.0200926 dATP + 0.00309647 Putrescine + 0.0792636 L-Histidine + 0.184355 L-Proline + 0.200831 L-Asparagine + 0.00309647 Co2+ + 0.352233 L-Valine + 0.211073 L-Threonine + 0.00309647 Calomide + 0.00309647 10-Formyltetrahydrofolate + 0.00309647 K+ + 0.00309647 Riboflavin + 0.011953 dGTP + 0.00309647 Mg + 0.00309647 Spermidine + 0.241799 L-Isoleucine + 0.00309647 5-Methyltetrahydrofolate + 0.011953 dCTP + 0.0200926 TTP + 0.00309647 Siroheme + 0.0250106 Bactoprenyl diphosphate + 0.00309647 Fe2+ + 0.00309647 fe3 + 0.00309647 ACP + 0.00309647 2-Demethylmenaquinone 8 + 0.0250106 core oligosaccharide lipid A + 0.00309647 Menaquinone 8 + 0.010648 phosphatidylethanolamine dioctadecanoyl + 0.010648 Phosphatidylglycerol dioctadecanoyl + 0.00309647 Ubiquinone-8 + 0.0250106 Peptidoglycan polymer (n subunits) + 0.010648 Diisoheptadecanoylphosphatidylethanolamine + 0.010648 Dianteisoheptadecanoylphosphatidylethanolamine + 0.010648 Diisoheptadecanoylphosphatidylglycerol + 0.010648 Dianteisoheptadecanoylphosphatidylglycerol + 0.010648 Stearoylcardiolipin (B. subtilis) + 0.010648 Isoheptadecanoylcardiolipin (B. subtilis) + 0.010648 Anteisoheptadecanoylcardiolipin (B. subtilis) + Protein biosynthesis + DNA replication + RNA transcription => 40 ADP + 39.9969 Phosphate + 0.484609 PPi + 40 H+ + 0.00309647 Dimethylbenzimidazole + 0.00309647 Cobinamide + Biomass + 0.00309647 apo-ACP + 0.0250106 Peptidoglycan polymer (n-1 subunits)  (cytosol)

18. Teichoic acid (glucose substituted) export, EC 3.6.3.40
   Prenol-45n teichoic acid-glucose substituted + Peptidoglycan polymer (n-1 subunits) <=> H+ + Undecaprenylphosphate + glycerol teichoic acid (n=45), linked, glucose substituted  (cytosol)
   Genes: JO40_RS09255

19. Teichoic acid (unsubstituted) export, EC 3.6.3.40
   Prenol-45n teichoic acid + Peptidoglycan polymer (n-1 subunits) <=> H+ + Undecaprenylphosphate + glycerol teichoic acid (n=45), linked, unsubstituted  (cytosol)
   Genes: JO40_RS09255

20. Teichoic acid (D-alanine substituted) export, EC 3.6.3.40
   Prenol-45n teichoic acid-alanine substituted + Peptidoglycan polymer (n-1 subunits) <=> H+ + Undecaprenylphosphate + glycerol teichoic acid (n=45), linked, D-ala substituted  (cytosol)
   Genes: JO40_RS09255

21. Peptidoglycan subunit synthesis
   Undecaprenyl-diphospho-N-acetylmuramoyl--N-acetylglucosamine-L-ala-D-glu-meso-2-6-diaminopimeloyl-D-ala-D-ala + Peptidoglycan polymer (n-1 subunits) <=> Bactoprenyl diphosphate + Peptidoglycan polymer (n subunits)  (cytosol)
   Genes: JO40_RS10010

22. anteisoheptadecanoyl-CDPdiacylglycerol-serine O-phosphatidyltransferase, EC 2.7.8.8
   L-Serine + CDP-1,2-dianteisoheptadecanoylglycerol => CMP + 2 H+ + Dianteisoheptadecanoylphosphatidylserine  (cytosol)

23. anteisoheptadecanoyl-phosphatidylserine decarboxylase, EC 4.1.1.65
   2 H+ + Dianteisoheptadecanoylphosphatidylserine => CO2 + Dianteisoheptadecanoylphosphatidylethanolamine  (cytosol)

24. 12-methyl-tetra-decanoyl-ACP:[acyl-carrier-protein] transferase, EC 2.3.1.0
   CoA + 2 H+ + 12-methyl-tetra-decanoyl-ACP <=> fa4coa + ACP  (cytosol)
   Genes: JO40_RS02630

25. 12-methyl-tridecanoyl-ACP:[acyl-carrier-protein] transferase, EC 2.3.1.0
   CoA + 2 H+ + 12-methyl-tridecanoyl-ACP <=> fa1coa + ACP  (cytosol)
   Genes: JO40_RS02630

26. 15-methyl-hexa-decanoyl-ACP:[acyl-carrier-protein] transferase, EC 2.3.1.0
   CoA + 2 H+ + 15-methyl-hexa-decanoyl-ACP <=> fa11coa + ACP  (cytosol)
   Genes: JO40_RS02630

27. isoheptadecanoyl-glycerol-3-phosphate O-acyltransferase, EC 2.3.1.15
   Glycerol-3-phosphate + fa11coa => CoA + 1-isoheptadecanoyl-sn-glycerol 3-phosphate  (cytosol)

28. isoheptadecanoyl-1-acylglycerol-3-phosphate O-acyltransferase, EC 2.3.1.51
   fa11coa + 1-isoheptadecanoyl-sn-glycerol 3-phosphate => CoA + H+ + 1,2-diisoheptadecanoyl-sn-glycerol 3-phosphate  (cytosol)

29. isoheptadecanoyl-phosphatidate cytidylyltransferase, EC 2.7.7.41
   CTP + 1,2-diisoheptadecanoyl-sn-glycerol 3-phosphate <=> PPi + H+ + CDP-1,2-diisoheptadecanoylglycerol  (cytosol)
   Genes: JO40_RS00055

30. isoheptadecanoyl-CDPdiacylglycerol:sn-glycerol-3-phosphate 3-phosphatidyltransferase, EC 2.7.8.5
   Glycerol-3-phosphate + CDP-1,2-diisoheptadecanoylglycerol <=> CMP + Diisoheptadecanoylphosphatidylglycerophosphate  (cytosol)
   Genes: JO40_RS03315 and JO40_RS06335

31. isoheptadecanoyl-Phosphatidylglycerophosphate phosphohydrolase, EC 3.1.3.27
   H2O + Diisoheptadecanoylphosphatidylglycerophosphate => Phosphate + H+ + Diisoheptadecanoylphosphatidylglycerol  (cytosol)

32. isoheptadecanoyl-cardiolipin synthase
   2 Diisoheptadecanoylphosphatidylglycerol => Glycerol + Isoheptadecanoylcardiolipin (B. subtilis)  (cytosol)

33. isoheptadecanoyl-CDPdiacylglycerol-serine O-phosphatidyltransferase, EC 2.7.8.8
   L-Serine + CDP-1,2-diisoheptadecanoylglycerol => CMP + 2 H+ + Diisoheptadecanoylphosphatidylserine  (cytosol)

34. isoheptadecanoyl-phosphatidylserine decarboxylase, EC 4.1.1.65
   2 H+ + Diisoheptadecanoylphosphatidylserine => CO2 + Diisoheptadecanoylphosphatidylethanolamine  (cytosol)

35. 3-methylbutanoyl-CoA:[acyl-carrier-protein] transferase, EC 2.3.1.0
   Isovaleryl-CoA + ACP <=> CoA + H+ + isovaleryl-ACP  (cytosol)
   Genes: JO40_RS02630

36. 3-methylbutanoyl-ACP:malonyl-[acyl-carrier-protein] C-acyltransferase (decarboxylating), EC 2.3.1.0
   Malonyl-acyl-carrierprotein- + isovaleryl-ACP => CO2 + ACP + 5-methyl-3-oxo-hexanoyl-ACP  (cytosol)
   Genes: JO40_RS02625

37. 5-methyl-3-oxo-hexanoyl-ACP:NADP+ oxidoreductase, EC 1.1.1.0
   NADPH + H+ + 5-methyl-3-oxo-hexanoyl-ACP <=> NADP + 5-methyl-3-hydroxy-hexanoyl-ACP  (cytosol)
   Genes: JO40_RS02645

38. 5-methyl-3-hydroxy-hexanoyl-ACP hydro-lyase, EC 4.2.1.0
   5-methyl-3-hydroxy-hexanoyl-ACP => H2O + 5-methyl-trans-hex-2-enoyl-ACP  (cytosol)

39. 5-methyl-trans-hex-2-enoyl-ACP:NADP+ oxidoreductase (A-specific), EC 1.3.1.0
   NADPH + H+ + 5-methyl-trans-hex-2-enoyl-ACP => NADP + 5-methyl-hexanoyl-ACP  (cytosol)

40. 5-methyl-hexanoyl-ACP:malonyl-[acyl-carrier-protein] C-acyltransferase (decarboxylating), EC 2.3.1.0
   Malonyl-acyl-carrierprotein- + 5-methyl-hexanoyl-ACP => CO2 + ACP + 7-methyl-3-oxo-octanoyl-ACP  (cytosol)
   Genes: JO40_RS02625

41. 7-methyl-3-oxo-octanoyl-ACP:NADP+ oxidoreductase, EC 1.1.1.0
   NADPH + H+ + 7-methyl-3-oxo-octanoyl-ACP <=> NADP + 7-methyl-3-hydroxy-octanoyl-ACP  (cytosol)
   Genes: JO40_RS02645

42. 7-methyl-3-hydroxy-octanoyl-ACP hydro-lyase, EC 4.2.1.0
   7-methyl-3-hydroxy-octanoyl-ACP => H2O + 7-methyl-trans-oct-2-enoyl-ACP  (cytosol)

43. 7-methyl-trans-oct-2-enoyl-ACP:NADP+ oxidoreductase (A-specific), EC 1.3.1.0
   NADPH + H+ + 7-methyl-trans-oct-2-enoyl-ACP => NADP + 7-methyl-octanoyl-ACP  (cytosol)

44. 7-methyl-octanoyl-ACP:malonyl-[acyl-carrier-protein] C-acyltransferase (decarboxylating), EC 2.3.1.0
   Malonyl-acyl-carrierprotein- + 7-methyl-octanoyl-ACP => CO2 + ACP + 9-methyl-3-oxo-decanoyl-ACP  (cytosol)
   Genes: JO40_RS02625

45. 9-methyl-3-oxo-decanoyl-ACP:NADP+ oxidoreductase, EC 1.1.1.0
   NADPH + H+ + 9-methyl-3-oxo-decanoyl-ACP <=> NADP + 9-methyl-3-hydroxy-decanoyl-ACP  (cytosol)
   Genes: JO40_RS02645

46. 9-methyl-3-hydroxy-decanoyl-ACP hydro-lyase, EC 4.2.1.0
   9-methyl-3-hydroxy-decanoyl-ACP => H2O + 9-methyl-trans-dec-2-enoyl-ACP  (cytosol)

47. 9-methyl-trans-dec-2-enoyl-ACP:NAD+ oxidoreductase (A-specific), EC 1.3.1.0
   NADH + H+ + 9-methyl-trans-dec-2-enoyl-ACP => NAD + 9-methyl-decanoyl-ACP  (cytosol)

48. 9-methyl-decanoyl-ACP:malonyl-[acyl-carrier-protein] C-acyltransferase (decarboxylating), EC 2.3.1.0
   Malonyl-acyl-carrierprotein- + 9-methyl-decanoyl-ACP => CO2 + ACP + 11-methyl-3-oxo-dodecanoyl-ACP  (cytosol)
   Genes: JO40_RS02625

49. 11-methyl-3-oxo-dodecanoyl-ACP:NADP+ oxidoreductase, EC 1.1.1.0
   NADPH + H+ + 11-methyl-3-oxo-dodecanoyl-ACP <=> NADP + 11-methyl-3-hydroxy-dodecanoyl-ACP  (cytosol)
   Genes: JO40_RS02645

50. 11-methyl-3-hydroxy-dodecanoyl-ACP hydro-lyase, EC 4.2.1.0
   11-methyl-3-hydroxy-dodecanoyl-ACP => H2O + 11-methyl-trans-dodec-2-enoyl-ACP  (cytosol)

51. 11-methyl-trans-dodec-2-enoyl-ACP:NAD+ oxidoreductase (A-specific), EC 1.3.1.0
   NADH + H+ + 11-methyl-trans-dodec-2-enoyl-ACP => NAD + 11-methyl-dodecanoyl-ACP  (cytosol)

52. 11-methyl-dodecanoyl-ACP:malonyl-[acyl-carrier-protein] C-acyltransferase (decarboxylating), EC 2.3.1.0
   Malonyl-acyl-carrierprotein- + 11-methyl-dodecanoyl-ACP => CO2 + ACP + 13-methyl-3-oxo-tetra-decanoyl-ACP  (cytosol)
   Genes: JO40_RS02625

53. 13-methyl-3-oxo-tetra-decanoyl-ACP:NADP+ oxidoreductase, EC 1.1.1.0
   NADPH + H+ + 13-methyl-3-oxo-tetra-decanoyl-ACP <=> NADP + 13-methyl-3-hydroxy-tetra-decanoyl-ACP  (cytosol)
   Genes: JO40_RS02645

54. 13-methyl-3-hydroxy-tetra-decanoyl-ACP hydro-lyase, EC 4.2.1.0
   13-methyl-3-hydroxy-tetra-decanoyl-ACP => H2O + 13-methyl-trans-tetra-dec-2-enoyl-ACP  (cytosol)

55. 13-methyl-trans-tetra-dec-2-enoyl-ACP:NAD+ oxidoreductase (A-specific), EC 1.3.1.0
   NADH + H+ + 13-methyl-trans-tetra-dec-2-enoyl-ACP => NAD + 13-methyl-tetra-decanoyl-ACP  (cytosol)

56. 13-methyl-tetra-decanoyl-ACP:malonyl-[acyl-carrier-protein] C-acyltransferase (decarboxylating), EC 2.3.1.0
   Malonyl-acyl-carrierprotein- + 13-methyl-tetra-decanoyl-ACP => CO2 + ACP + 15-methyl-3-oxo-hexa-decanoyl-ACP  (cytosol)
   Genes: JO40_RS02625

57. 15-methyl-3-oxo-hexa-decanoyl-ACP:NADP+ oxidoreductase, EC 1.1.1.0
   NADPH + H+ + 15-methyl-3-oxo-hexa-decanoyl-ACP <=> NADP + 15-methyl-3-hydroxy-hexa-decanoyl-ACP  (cytosol)
   Genes: JO40_RS02645

58. 15-methyl-3-hydroxy-hexa-decanoyl-ACP hydro-lyase, EC 4.2.1.0
   15-methyl-3-hydroxy-hexa-decanoyl-ACP => H2O + 15-methyl-trans-hexa-dec-2-enoyl-ACP  (cytosol)

59. 15-methyl-trans-hexa-dec-2-enoyl-ACP:NADP+ oxidoreductase (A-specific), EC 1.3.1.0
   NADPH + H+ + 15-methyl-trans-hexa-dec-2-enoyl-ACP => NADP + 15-methyl-hexa-decanoyl-ACP  (cytosol)

60. 4-methyl-3-oxo-pentanoyl-ACP:NADP+ oxidoreductase, EC 1.1.1.0
   NADPH + H+ + 4-methyl-3-oxo-pentanoyl-ACP <=> NADP + 4-methyl-3-hydroxy-pentanoyl-ACP  (cytosol)
   Genes: JO40_RS02645

61. 4-methyl-3-oxo-hexanoyl-ACP:NADP+ oxidoreductase, EC 1.1.1.0
   NADPH + H+ + 4-methyl-3-oxo-hexanoyl-ACP <=> NADP + 4-methyl-3-hydroxy-hexanoyl-ACP  (cytosol)
   Genes: JO40_RS02645

62. 4-methyl-3-hydroxy-hexanoyl-ACP hydro-lyase, EC 4.2.1.0
   4-methyl-3-hydroxy-hexanoyl-ACP => H2O + 4-methyl-trans-hex-2-enoyl-ACP  (cytosol)

63. 4-methyl-trans-hex-2-enoyl-ACP:NADP+ oxidoreductase (A-specific), EC 1.3.1.0
   NADPH + H+ + 4-methyl-trans-hex-2-enoyl-ACP => NADP + 4-methyl-hexanoyl-ACP  (cytosol)

64. 4-methyl-hexanoyl-ACP:malonyl-[acyl-carrier-protein] C-acyltransferase (decarboxylating), EC 2.3.1.0
   Malonyl-acyl-carrierprotein- + 4-methyl-hexanoyl-ACP => CO2 + ACP + 6-methyl-3-oxo-octanoyl-ACP  (cytosol)
   Genes: JO40_RS02625

65. 6-methyl-3-oxo-octanoyl-ACP:NADP+ oxidoreductase, EC 1.1.1.0
   NADPH + H+ + 6-methyl-3-oxo-octanoyl-ACP <=> NADP + 6-methyl-3-hydroxy-octanoyl-ACP  (cytosol)
   Genes: JO40_RS02645

66. 6-methyl-3-hydroxy-octanoyl-ACP hydro-lyase, EC 4.2.1.0
   6-methyl-3-hydroxy-octanoyl-ACP => H2O + 6-methyl-trans-oct-2-enoyl-ACP  (cytosol)

67. 6-methyl-trans-oct-2-enoyl-ACP:NAD+ oxidoreductase (A-specific), EC 1.3.1.0
   NADH + H+ + 6-methyl-trans-oct-2-enoyl-ACP => NAD + 6-methyl-octanoyl-ACP  (cytosol)

68. 6-methyl-octanoyl-ACP:malonyl-[acyl-carrier-protein] C-acyltransferase (decarboxylating), EC 2.3.1.0
   Malonyl-acyl-carrierprotein- + 6-methyl-octanoyl-ACP => CO2 + ACP + 8-methyl-3-oxo-decanoyl-ACP  (cytosol)
   Genes: JO40_RS02625

69. 8-methyl-3-oxo-decanoyl-ACP:NADP+ oxidoreductase, EC 1.1.1.0
   NADPH + H+ + 8-methyl-3-oxo-decanoyl-ACP <=> NADP + 8-methyl-3-hydroxy-decanoyl-ACP  (cytosol)
   Genes: JO40_RS02645

70. 8-methyl-3-hydroxy-decanoyl-ACP hydro-lyase, EC 4.2.1.0
   8-methyl-3-hydroxy-decanoyl-ACP => H2O + 8-methyl-trans-dec-2-enoyl-ACP  (cytosol)

71. 8-methyl-trans-dec-2-enoyl-ACP:NAD+ oxidoreductase (A-specific), EC 1.3.1.0
   NADH + H+ + 8-methyl-trans-dec-2-enoyl-ACP => NAD + 8-methyl-decanoyl-ACP  (cytosol)

72. 8-methyl-decanoyl-ACP:malonyl-[acyl-carrier-protein] C-acyltransferase (decarboxylating), EC 2.3.1.0
   Malonyl-acyl-carrierprotein- + 8-methyl-decanoyl-ACP => CO2 + ACP + 10-methyl-3-oxo-dodecanoyl-ACP  (cytosol)
   Genes: JO40_RS02625

73. 10-methyl-3-oxo-dodecanoyl-ACP:NADP+ oxidoreductase, EC 1.1.1.0
   NADPH + H+ + 10-methyl-3-oxo-dodecanoyl-ACP <=> NADP + 10-methyl-3-hydroxy-dodecanoyl-ACP  (cytosol)
   Genes: JO40_RS02645

74. 10-methyl-3-hydroxy-dodecanoyl-ACP hydro-lyase, EC 4.2.1.0
   10-methyl-3-hydroxy-dodecanoyl-ACP => H2O + 10-methyl-trans-dodec-2-enoyl-ACP  (cytosol)

75. 10-methyl-trans-dodec-2-enoyl-ACP:NADP+ oxidoreductase (A-specific), EC 1.3.1.0
   NADPH + H+ + 10-methyl-trans-dodec-2-enoyl-ACP => NADP + 10-methyl-dodecanoyl-ACP  (cytosol)

76. 10-methyl-dodecanoyl-ACP:malonyl-[acyl-carrier-protein] C-acyltransferase (decarboxylating), EC 2.3.1.0
   Malonyl-acyl-carrierprotein- + 10-methyl-dodecanoyl-ACP => CO2 + ACP + 12-methyl-3-oxo-tetra-decanoyl-ACP  (cytosol)
   Genes: JO40_RS02625

77. 12-methyl-3-oxo-tetra-decanoyl-ACP:NADP+ oxidoreductase, EC 1.1.1.0
   NADPH + H+ + 12-methyl-3-oxo-tetra-decanoyl-ACP <=> NADP + 12-methyl-3-hydroxy-tetra-decanoyl-ACP  (cytosol)
   Genes: JO40_RS02645

78. 12-methyl-3-hydroxy-tetra-decanoyl-ACP hydro-lyase, EC 4.2.1.0
   12-methyl-3-hydroxy-tetra-decanoyl-ACP => H2O + 12-methyl-trans-tetra-dec-2-enoyl-ACP  (cytosol)

79. 12-methyl-trans-tetra-dec-2-enoyl-ACP:NAD+ oxidoreductase (A-specific), EC 1.3.1.0
   NADH + H+ + 12-methyl-trans-tetra-dec-2-enoyl-ACP => NAD + 12-methyl-tetra-decanoyl-ACP  (cytosol)

80. 12-methyl-tetra-decanoyl-ACP:malonyl-[acyl-carrier-protein] C-acyltransferase (decarboxylating), EC 2.3.1.0
   Malonyl-acyl-carrierprotein- + 12-methyl-tetra-decanoyl-ACP => CO2 + ACP + 14-methyl-3-oxo-hexa-decanoyl-ACP  (cytosol)
   Genes: JO40_RS02625

81. 14-methyl-3-oxo-hexa-decanoyl-ACP:NADP+ oxidoreductase, EC 1.1.1.0
   NADPH + H+ + 14-methyl-3-oxo-hexa-decanoyl-ACP <=> NADP + 14-methyl-3-hydroxy-hexa-decanoyl-ACP  (cytosol)
   Genes: JO40_RS02645

82. 14-methyl-3-hydroxy-hexa-decanoyl-ACP hydro-lyase, EC 4.2.1.0
   14-methyl-3-hydroxy-hexa-decanoyl-ACP => H2O + 14-methyl-trans-hexa-dec-2-enoyl-ACP  (cytosol)

83. 14-methyl-trans-hexa-dec-2-enoyl-ACP:NADP+ oxidoreductase (A-specific), EC 1.3.1.0
   NADPH + H+ + 14-methyl-trans-hexa-dec-2-enoyl-ACP => NADP + 14-methyl-hexa-decanoyl-ACP  (cytosol)

84. anteisoheptadecanoyl-lipoteichoic acid synthesis (n=24), linked, N-acetylglucosamine substituted, EC 2.7.8.-
   24 UDP-N-acetylglucosamine + Anteisoheptadecanoyllipoteichoic acid (n=24), linked, unsubstituted <=> 24 UDP + Anteisoheptadecanoyllipoteichoic acid (n=24), linked, N-acetyl-D-glucosamine  (cytosol)
   Genes: JO40_RS03320

85. DNA replication
   => DNA replication  (cytosol)
   Genes: JO40_RS11250 and JO40_RS06960 and JO40_RS05850 and JO40_RS05710 and JO40_RS01095 and JO40_RS08780 and JO40_RS03150 and JO40_RS00825 and JO40_RS02290 and JO40_RS04210 and JO40_RS10275 and JO40_RS12675 and JO40_RS11700 and JO40_RS06490 and JO40_RS05705 and JO40_RS01495 and JO40_RS04480

86. aminopeptidase, EC 3.4.13.18
   H2O + gly-asp-L <=> Glycine + L-Aspartate  (cytosol)
   Genes: JO40_RS04200 or JO40_RS07795

87. Gly-Phe aminopeptidase, EC 3.4.11.2
   H2O + Gly-Phe <=> Glycine + L-Phenylalanine  (cytosol)
   Genes: JO40_RS04200 or JO40_RS07795

88. aminopeptidase, EC 3.4.13.18
   H2O + L-alanylglycine <=> Glycine + L-Alanine  (cytosol)
   Genes: JO40_RS04200 or JO40_RS07795

89. Gly-Try aminopeptidase, EC 3.4.11.2
   H2O + Gly-Tyr <=> Glycine + L-Tyrosine  (cytosol)
   Genes: JO40_RS04200 or JO40_RS07795

90. aminopeptidase, EC 3.4.13.18
   H2O + Gly-Gln <=> Glycine + L-Glutamine  (cytosol)
   Genes: JO40_RS04200 or JO40_RS07795

91. Gly-Cys aminopeptidase, EC 3.4.11.2
   H2O + Gly-Cys <=> Glycine + L-Cysteine  (cytosol)
   Genes: JO40_RS04200 or JO40_RS07795